Fatty acid metabolism - Capnocytophaga canimorsus
KEGG pathway ccm01212
Organism: Capnocytophaga canimorsus (Prokaryotes > Bacteria > Bacteroidota > Capnocytophaga)
Projected from a reference pathway through KEGG orthologs, so not all of it need apply to this organism.
Class: Pathway map

Fatty acid biosynthesis, elongation (module M00083, complete in this genome)
1. Acetyl-[acyl-carrier protein] + Malonyl-[acyl-carrier protein] => Acetoacetyl-[acp]. Acetyl-[acyl-carrier protein] + Malonyl-[acyl-carrier protein] <=> Acetoacetyl-[acp] + CO2 + Acyl-carrier protein (R04355, EC 2.3.1.179). Catalysed by 3-oxoacyl-[acyl-carrier-protein] synthase II: Ccan_01540, Ccan_02760.
2. Acetoacetyl-[acp] => (3R)-3-Hydroxybutanoyl-[acyl-carrier protein]. (3R)-3-Hydroxybutanoyl-[acyl-carrier protein] + NADP+ <=> Acetoacetyl-[acp] + NADPH + H+ (R04533, EC 1.1.1.100). Catalysed by 3-oxoacyl-[acyl-carrier protein] reductase: Ccan_14700.
3. (3R)-3-Hydroxybutanoyl-[acyl-carrier protein] => But-2-enoyl-[acyl-carrier protein]. (3R)-3-Hydroxybutanoyl-[acyl-carrier protein] <=> But-2-enoyl-[acyl-carrier protein] + H2O (R04428, EC 4.2.1.59). Catalysed by UDP-3-O-[3-hydroxymyristoyl] N-acetylglucosamine deacetylase / 3-hydroxyacyl-[acyl-carrier-protein] dehydratase: Ccan_13780.
4. But-2-enoyl-[acyl-carrier protein] => Butyryl-[acp]. Butyryl-[acp] + NAD+ <=> But-2-enoyl-[acyl-carrier protein] + NADH + H+ (R04429, EC 1.3.1.9). Catalysed by enoyl-[acyl-carrier protein] reductase / trans-2-enoyl-CoA reductase (NAD+): Ccan_18140; enoyl-[acyl-carrier protein] reductase II: Ccan_19570.
5. Butyryl-[acp] + Malonyl-[acyl-carrier protein] => 3-Oxohexanoyl-[acp]. Butyryl-[acp] + Malonyl-[acyl-carrier protein] <=> 3-Oxohexanoyl-[acp] + CO2 + Acyl-carrier protein (R04952, EC 2.3.1.179). Catalysed by 3-oxoacyl-[acyl-carrier-protein] synthase II: Ccan_01540, Ccan_02760.
6. 3-Oxohexanoyl-[acp] => (3R)-3-Hydroxyhexanoyl-[acyl-carrier protein]. (3R)-3-Hydroxyhexanoyl-[acyl-carrier protein] + NADP+ <=> 3-Oxohexanoyl-[acp] + NADPH + H+ (R04953, EC 1.1.1.100). Catalysed by 3-oxoacyl-[acyl-carrier protein] reductase: Ccan_14700.
7. (3R)-3-Hydroxyhexanoyl-[acyl-carrier protein] => trans-Hex-2-enoyl-[acp]. (3R)-3-Hydroxyhexanoyl-[acyl-carrier protein] <=> trans-Hex-2-enoyl-[acp] + H2O (R04954, EC 4.2.1.59). Catalysed by UDP-3-O-[3-hydroxymyristoyl] N-acetylglucosamine deacetylase / 3-hydroxyacyl-[acyl-carrier-protein] dehydratase: Ccan_13780.
8. trans-Hex-2-enoyl-[acp] => Hexanoyl-[acp]. Hexanoyl-[acp] + NAD+ <=> trans-Hex-2-enoyl-[acp] + NADH + H+ (R04955, EC 1.3.1.9). Catalysed by enoyl-[acyl-carrier protein] reductase / trans-2-enoyl-CoA reductase (NAD+): Ccan_18140; enoyl-[acyl-carrier protein] reductase II: Ccan_19570.
9. Hexanoyl-[acp] + Malonyl-[acyl-carrier protein] => 3-Oxooctanoyl-[acp]. Hexanoyl-[acp] + Malonyl-[acyl-carrier protein] <=> 3-Oxooctanoyl-[acp] + CO2 + Acyl-carrier protein (R04957, EC 2.3.1.179). Catalysed by 3-oxoacyl-[acyl-carrier-protein] synthase II: Ccan_01540, Ccan_02760.
10. 3-Oxooctanoyl-[acp] => (3R)-3-Hydroxyoctanoyl-[acyl-carrier protein]. (3R)-3-Hydroxyoctanoyl-[acyl-carrier protein] + NADP+ <=> 3-Oxooctanoyl-[acp] + NADPH + H+ (R04536, EC 1.1.1.100). Catalysed by 3-oxoacyl-[acyl-carrier protein] reductase: Ccan_14700.
11. (3R)-3-Hydroxyoctanoyl-[acyl-carrier protein] => trans-Oct-2-enoyl-[acp]. (3R)-3-Hydroxyoctanoyl-[acyl-carrier protein] <=> trans-Oct-2-enoyl-[acp] + H2O (R04537, EC 4.2.1.59). Catalysed by UDP-3-O-[3-hydroxymyristoyl] N-acetylglucosamine deacetylase / 3-hydroxyacyl-[acyl-carrier-protein] dehydratase: Ccan_13780.
12. trans-Oct-2-enoyl-[acp] => Octanoyl-[acp]. Octanoyl-[acp] + NAD+ <=> trans-Oct-2-enoyl-[acp] + NADH + H+ (R04958, EC 1.3.1.9). Catalysed by enoyl-[acyl-carrier protein] reductase / trans-2-enoyl-CoA reductase (NAD+): Ccan_18140; enoyl-[acyl-carrier protein] reductase II: Ccan_19570.
13. Octanoyl-[acp] + Malonyl-[acyl-carrier protein] => 3-Oxodecanoyl-[acp]. Octanoyl-[acp] + Malonyl-[acyl-carrier protein] <=> 3-Oxodecanoyl-[acp] + CO2 + Acyl-carrier protein (R04960, EC 2.3.1.179). Catalysed by 3-oxoacyl-[acyl-carrier-protein] synthase II: Ccan_01540, Ccan_02760.
14. 3-Oxodecanoyl-[acp] => (3R)-3-Hydroxydecanoyl-[acyl-carrier protein]. (3R)-3-Hydroxydecanoyl-[acyl-carrier protein] + NADP+ <=> 3-Oxodecanoyl-[acp] + NADPH (R04534, EC 1.1.1.100). Catalysed by 3-oxoacyl-[acyl-carrier protein] reductase: Ccan_14700.
15. (3R)-3-Hydroxydecanoyl-[acyl-carrier protein] => trans-Dec-2-enoyl-[acp]. (3R)-3-Hydroxydecanoyl-[acyl-carrier protein] <=> trans-Dec-2-enoyl-[acp] + H2O (R04535, EC 4.2.1.59). Catalysed by UDP-3-O-[3-hydroxymyristoyl] N-acetylglucosamine deacetylase / 3-hydroxyacyl-[acyl-carrier-protein] dehydratase: Ccan_13780.
16. trans-Dec-2-enoyl-[acp] => Decanoyl-[acp]. Decanoyl-[acp] + NAD+ <=> trans-Dec-2-enoyl-[acp] + NADH + H+ (R04961, EC 1.3.1.9). Catalysed by enoyl-[acyl-carrier protein] reductase / trans-2-enoyl-CoA reductase (NAD+): Ccan_18140; enoyl-[acyl-carrier protein] reductase II: Ccan_19570.
17. Decanoyl-[acp] + Malonyl-[acyl-carrier protein] => 3-Oxododecanoyl-[acp]. Decanoyl-[acp] + Malonyl-[acyl-carrier protein] <=> 3-Oxododecanoyl-[acp] + CO2 + Acyl-carrier protein (R04963, EC 2.3.1.179). Catalysed by 3-oxoacyl-[acyl-carrier-protein] synthase II: Ccan_01540, Ccan_02760.
18. 3-Oxododecanoyl-[acp] => (3R)-3-Hydroxydodecanoyl-[acyl-carrier protein]. (3R)-3-Hydroxydodecanoyl-[acyl-carrier protein] + NADP+ <=> 3-Oxododecanoyl-[acp] + NADPH + H+ (R04964, EC 1.1.1.100). Catalysed by 3-oxoacyl-[acyl-carrier protein] reductase: Ccan_14700.
19. (3R)-3-Hydroxydodecanoyl-[acyl-carrier protein] => trans-Dodec-2-enoyl-[acp]. (3R)-3-Hydroxydodecanoyl-[acyl-carrier protein] <=> trans-Dodec-2-enoyl-[acp] + H2O (R04965, EC 4.2.1.59). Catalysed by UDP-3-O-[3-hydroxymyristoyl] N-acetylglucosamine deacetylase / 3-hydroxyacyl-[acyl-carrier-protein] dehydratase: Ccan_13780.
20. trans-Dodec-2-enoyl-[acp] => Dodecanoyl-[acyl-carrier protein]. Dodecanoyl-[acyl-carrier protein] + NAD+ <=> trans-Dodec-2-enoyl-[acp] + NADH + H+ (R04724, EC 1.3.1.9). Catalysed by enoyl-[acyl-carrier protein] reductase / trans-2-enoyl-CoA reductase (NAD+): Ccan_18140; enoyl-[acyl-carrier protein] reductase II: Ccan_19570.
21. Dodecanoyl-[acyl-carrier protein] + Malonyl-[acyl-carrier protein] => 3-Oxotetradecanoyl-[acp]. Dodecanoyl-[acyl-carrier protein] + Malonyl-[acyl-carrier protein] <=> 3-Oxotetradecanoyl-[acp] + CO2 + Acyl-carrier protein (R04726, EC 2.3.1.179). Catalysed by 3-oxoacyl-[acyl-carrier-protein] synthase II: Ccan_01540, Ccan_02760.
22. 3-Oxotetradecanoyl-[acp] => (3R)-3-Hydroxytetradecanoyl-[acyl-carrier protein]. (3R)-3-Hydroxytetradecanoyl-[acyl-carrier protein] + NADP+ <=> 3-Oxotetradecanoyl-[acp] + NADPH + H+ (R04566, EC 1.1.1.100). Catalysed by 3-oxoacyl-[acyl-carrier protein] reductase: Ccan_14700.
23. (3R)-3-Hydroxytetradecanoyl-[acyl-carrier protein] => trans-Tetradec-2-enoyl-[acp]. (3R)-3-Hydroxytetradecanoyl-[acyl-carrier protein] <=> trans-Tetradec-2-enoyl-[acp] + H2O (R04568, EC 4.2.1.59). Catalysed by UDP-3-O-[3-hydroxymyristoyl] N-acetylglucosamine deacetylase / 3-hydroxyacyl-[acyl-carrier-protein] dehydratase: Ccan_13780.
24. trans-Tetradec-2-enoyl-[acp] => Tetradecanoyl-[acp]. Tetradecanoyl-[acp] + NAD+ <=> trans-Tetradec-2-enoyl-[acp] + NADH + H+ (R04966, EC 1.3.1.9). Catalysed by enoyl-[acyl-carrier protein] reductase / trans-2-enoyl-CoA reductase (NAD+): Ccan_18140; enoyl-[acyl-carrier protein] reductase II: Ccan_19570.
25. Tetradecanoyl-[acp] + Malonyl-[acyl-carrier protein] => 3-Oxohexadecanoyl-[acp]. Tetradecanoyl-[acp] + Malonyl-[acyl-carrier protein] <=> 3-Oxohexadecanoyl-[acp] + CO2 + Acyl-carrier protein (R04968, EC 2.3.1.179). Catalysed by 3-oxoacyl-[acyl-carrier-protein] synthase II: Ccan_01540, Ccan_02760.
26. 3-Oxohexadecanoyl-[acp] => (3R)-3-Hydroxypalmitoyl-[acyl-carrier protein]. (3R)-3-Hydroxypalmitoyl-[acyl-carrier protein] + NADP+ <=> 3-Oxohexadecanoyl-[acp] + NADPH + H+ (R04543, EC 1.1.1.100). Catalysed by 3-oxoacyl-[acyl-carrier protein] reductase: Ccan_14700.
27. (3R)-3-Hydroxypalmitoyl-[acyl-carrier protein] => trans-Hexadec-2-enoyl-[acp]. (3R)-3-Hydroxypalmitoyl-[acyl-carrier protein] <=> trans-Hexadec-2-enoyl-[acp] + H2O (R04544, EC 4.2.1.59). Catalysed by UDP-3-O-[3-hydroxymyristoyl] N-acetylglucosamine deacetylase / 3-hydroxyacyl-[acyl-carrier-protein] dehydratase: Ccan_13780.
28. trans-Hexadec-2-enoyl-[acp] => Hexadecanoyl-[acp]. Hexadecanoyl-[acp] + NAD+ <=> trans-Hexadec-2-enoyl-[acp] + NADH + H+ (R04969, EC 1.3.1.9). Catalysed by enoyl-[acyl-carrier protein] reductase / trans-2-enoyl-CoA reductase (NAD+): Ccan_18140; enoyl-[acyl-carrier protein] reductase II: Ccan_19570.

Fatty acid biosynthesis, initiation (module M00082, complete in this genome)
1. Acetyl-CoA => Malonyl-CoA. ATP + Acetyl-CoA + HCO3- <=> ADP + Orthophosphate + Malonyl-CoA (R00742, EC 6.4.1.2). Catalysed by acetyl-CoA carboxylase, biotin carboxylase subunit: Ccan_02180; acetyl-CoA carboxylase carboxyl transferase subunit alpha: Ccan_08300; acetyl-CoA carboxylase carboxyl transferase subunit beta: Ccan_16620; acetyl-CoA carboxylase biotin carboxyl carrier protein: Ccan_02170.
2. Malonyl-CoA => Malonyl-[acyl-carrier protein]. Malonyl-CoA + Acyl-carrier protein <=> CoA + Malonyl-[acyl-carrier protein] (R01626, EC 2.3.1.39). Catalysed by [acyl-carrier-protein] S-malonyltransferase: Ccan_14010.
3. From the substrate of step 1: Acetyl-CoA => Acetyl-[acyl-carrier protein]. Reaction R01624. No gene is listed for this step.
4. Acetyl-[acyl-carrier protein] + Malonyl-[acyl-carrier protein] => Acetoacetyl-[acp]. Reaction R04355 (Ccan_01540, Ccan_02760), as in step 1 of module M00083.
Alternative to steps 3-4: Acetyl-CoA + Malonyl-[acyl-carrier protein] => Acetoacetyl-[acp]. Acetyl-CoA + Malonyl-[acyl-carrier protein] <=> Acetoacetyl-[acp] + CoA + CO2 (R10707, EC 2.3.1.180). Catalysed by 3-oxoacyl-[acyl-carrier-protein] synthase III: Ccan_02160, Ccan_05430, Ccan_10930.

Further reactions
Hexadecanoic acid => Palmitoyl-CoA. ATP + Hexadecanoic acid + CoA <=> AMP + Palmitoyl-CoA + Diphosphate (R01280, EC 6.2.1.3). Catalysed by long-chain-fatty-acid---CoA ligase: Ccan_15850, Ccan_20450.
Hexadecanoyl-[acp] => 3-Oxostearoyl-[acp]. Hexadecanoyl-[acp] + Malonyl-[acyl-carrier protein] <=> 3-Oxostearoyl-[acp] + Acyl-carrier protein + CO2 (R07762, EC 2.3.1.179). Catalysed by 3-oxoacyl-[acyl-carrier-protein] synthase II: Ccan_01540, Ccan_02760.
3-Oxostearoyl-[acp] => (3R)-3-Hydroxyoctadecanoyl-[acyl-carrier protein]. 3-Oxostearoyl-[acp] + NADPH + H+ <=> (3R)-3-Hydroxyoctadecanoyl-[acyl-carrier protein] + NADP+ (R07763, EC 1.1.1.100). Catalysed by 3-oxoacyl-[acyl-carrier protein] reductase: Ccan_14700.
(2E)-Octadecenoyl-[acp] => Octadecanoyl-[acyl-carrier protein]. (2E)-Octadecenoyl-[acp] + NADH + H+ <=> Octadecanoyl-[acyl-carrier protein] + NAD+ (R07765, EC 1.3.1.9). Catalysed by enoyl-[acyl-carrier protein] reductase II: Ccan_19570.

Modules complete in this genome
beta-Oxidation, acyl-CoA synthesis (M00086)
Fatty acid biosynthesis, initiation (M00082)
Fatty acid biosynthesis, elongation (M00083)
